Eubacterium_biforme (ChildrenGutMicrobialGEMs): Cysteine and methionine metabolism
Organism: an organism that the file does not name
11 reactions.

- O-Acetyl-L-homoserine + H2S → H+ + Acetate + Homocysteine in the cytosol. O-Acetyl-L-homoserine acetate-lyase (adding methanethiol) (EC 2.5.1.49), no gene assigned. KEGG R01287.
- H2S + O-Succinyl-L-homoserine ⇌ H+ + Homocysteine + Succinate in the cytosol. O-Succinyl-L-homoserine succinate-lyase (adding cysteine) (EC 2.5.1.-), no gene assigned. KEGG R01288.
- H2O + S-Adenosyl-homocysteine ⇌ Adenine + S-Ribosylhomocysteine in the cytosol. S-Adenosyl-L-homocysteine homocysteinylribohydrolase (EC 3.2.2.9), no gene assigned. KEGG R00194.
- H2O + 5-Methylthioadenosine ⇌ Adenine + 5-Methylthio-D-ribose in the cytosol. Methylthioadenosine methylthioribohydrolase (EC 3.2.2.16), no gene assigned. KEGG R01401.
- Succinyl-CoA + L-Homoserine ⇌ CoA + O-Succinyl-L-homoserine in the cytosol. Succinyl-CoA:L-homoserine O-succinyltransferase (EC 2.3.1.46), no gene assigned. KEGG R01777.
- Acetyl-CoA + L-Serine → CoA + O-Acetyl-L-serine in the cytosol. serine O-acetyltransferase (EC 2.3.1.30), no gene assigned. KEGG R00586.
- H2S + O-Acetyl-L-serine → H+ + Acetate + L-Cysteine in the cytosol. O3-Acetyl-L-serine acetate-lyase (adding hydrogen sulfide) (EC 2.5.1.47), no gene assigned. KEGG R00897.
- ATP + H2O + L-Methionine → PPi + Phosphate + S-Adenosyl-L-methionine in the cytosol. ATP:L-methione S-adenosyltransferase (EC 2.5.1.6), no gene assigned. KEGG R00177.
- H2O + S-Adenosyl-homocysteine → Homocysteine + Adenosine in the cytosol. S-Adenosyl-L-homocysteine hydrolase (EC 3.3.1.1), encoded by unknown gene. KEGG R00192.
- O-Acetyl-L-homoserine + H2S2O3 + trdrd → Acetate + trdox + Homocysteine + Sulfite in the cytosol. O-Acetyl-L-homoserine acetate-lyase (adding methanethiol) (EC 2.5.1.49), no gene assigned. KEGG R02026.
- H2O + trdox + L-Methionine ⇌ trdrd + L-Methionine S-oxide in the cytosol. L-methionine:oxidized-thioredoxin S-oxidoreductase (EC 1.8.4.13), no gene assigned. KEGG R02025.